MIT1002-GEM (C-CoMP-STC/GEM-mit1002): Benzoate degradation
Organism: an organism or community that the file does not name
10 reactions and 10 genes.
The model file names no subsystems; reactions are grouped by the subsystem or pathway that their identifiers have in BiGG, VMH, KEGG or MetaCyc, so a group may be only a fragment of its pathway.

1. 4-Carboxymethylbut-3-en-4-olide enol-lactonohydrolase (rxn02144_c0), EC 3.1.1.24
   H2O + 3-oxoadipate-enol-lactone → H+ + 3-Oxoadipate  (cytosol)
   Genes: G_WP_049588396.1 or G_WP_049585600.1 or rutD

2. Succinyl-CoA:3-oxoadipate CoA-transferase (rxn02143_c0), EC 2.8.3.6
   Succinyl-CoA + 3-Oxoadipate ⇌ Succinate + 3-Oxoadipyl-CoA  (cytosol)
   Genes: atoD and atoA

3. Glutaconyl-1-CoA carboxy-lyase (rxn02169_c0), EC 7.2.4.5, 4.1.1.70
   H+ + Glutaconyl-1-CoA → CO2 + Crotonyl-CoA  (cytosol)
   Genes: accD6

4. benzoate 1,2-dioxygenase (rxn03897_c0), EC 1.14.12.10
   NADH + O2 + H+ + Benzoate → NAD + cis-1,2-dihydroxybenzoate  (cytosol)
   Genes: nahAa

5. (1R,6S)-1,6-dihydroxycyclohexa-2,4-diene-1-carboxylate:NAD+ oxidoreductase (decarboxylating) (rxn00584_c0), EC 1.3.1.25
   NAD + cis-1,2-dihydroxybenzoate → NADH + CO2 + Catechol  (cytosol)
   Genes: kduD

6. Catechol:oxygen 2,3-oxidoreductase(decyclizing) (rxn00587_c0), EC 1.13.11.2
   O2 + Catechol → H+ + 2-Hydroxymuconic semialdehyde  (cytosol)
   Genes: G_WP_049588592.1

7. 2-hydroxymuconate-semialdehyde formylhydrolase (rxn01896_c0), EC 3.7.1.9
   Formate + H+ + Oxopent-4-enoate ⇌ H2O + 2-Hydroxymuconic semialdehyde  (cytosol)
   Genes: mhpC

8. 2-Hydroxymuconate semialdehyde:NAD+ 6-oxidoreductase (rxn01993_c0), EC 1.2.1.32
   H2O + NAD + 2-Hydroxymuconic semialdehyde ⇌ 2-Hydroxymuconate + NADH + 2 H+  (cytosol)

9. 4-oxalocrotonate tautomerase (rxn02788_c0), EC 5.3.2.6
   2-Hydroxymuconate ⇌ 4-Oxalocrotonate  (cytosol)

10. 4-Oxalocrotonate carboxy-lyase (rxn01894_c0), EC 4.1.1.77
   H+ + 4-Oxalocrotonate → CO2 + Oxopent-4-enoate  (cytosol)

Genes: G_WP_049588592.1, atoD, atoA, mhpC, G_WP_049588396.1, G_WP_049585600.1, rutD, kduD, accD6, nahAa